Butanoate metabolism in Citrobacter portucalensis
Subsystem of 1639133.19 (emmamglass/ProbioticsAndWomensHealth), a genome-scale metabolic model of Citrobacter portucalensis. It holds 10 reactions and 9 genes.
The model file names no subsystems; reactions are grouped by the subsystem or pathway that their identifiers have in BiGG, VMH, KEGG or MetaCyc, so a group may be only a fragment of its pathway.
Gene identifiers with a prefix, such as cpot:FOB25_22285, appear to be sequence matches in KEGG and can belong to other species.

1. butanal dehydrogenase, EC 1.2.1.10, 1.2.1.57, 1.2.1.87
   Butanal + NAD + CoA <-> NADH + H+ + Butyryl-CoA  (cytosol)
   Genes: cpot:FOB25_22285 or cpot:FOB25_06040

2. Butanoyl-CoA:acetate CoA-transferase, EC 2.8.3.8
   Acetate + Butyryl-CoA <-> Butyrate + Acetyl-CoA  (cytosol)
   Genes: cpot:FOB25_01120

3. RXN-8889, EC 2.8.3.-
   4-Hydroxybutanoate + Acetyl-CoA <-> 4-Hydroxybutyryl-CoA + Acetate  (cytosol)
   Genes: arf:AR1Y2_2846

4. Butanoyl-Coa:Phosphate Butanoyltransferase, EC 2.3.1.19
   Phosphate + Butyryl-CoA <-> Butanoylphosphate + CoA  (cytosol)
   Genes: gem:GM21_1110

5. (S,S)-Butane-2,3-diol:NAD+ oxidoreductase, EC 1.1.1.76
   (S,S)-2,3-Butanediol + NAD <-> NADH + H+ + ACTN  (cytosol)
   Genes: brj:BKD03_00600

6. Acetoin:NAD+ oxidoreductase, EC 1.1.1.-, 1.1.1.304, 1.1.1.5
   ACTN + NAD <-> DTYL + NADH + H+  (cytosol)
   Genes: brj:BKD03_00600

7. (R)-Acetoin:NAD+ oxidoreductase, EC 1.1.1.303
   (-)-acetoin + NAD <-> NADH + H+ + DTYL  (cytosol)
   Genes: bxi:BK049_07225

8. (R,R)-Butane-2,3-diol:NAD+ oxidoreductase, EC 1.1.1.4
   BDOH + NAD <-> NADH + H+ + ACTN  (cytosol)
   Genes: bxi:BK049_07225

9. 4-Hydroxybutanoate:NAD+ oxidoreductase, EC 1.1.1.61, 1.2.1.16
   NADH + H+ + 4-Oxobutanoate <-> NAD + 4-Hydroxybutanoate  (cytosol)
   Genes: cyo:CD187_23365

10. (R)-Malate:NAD+ oxidoreductase (decarboxylating), EC 1.1.1.83
   D-Malate + NAD <-> NADH + CO2 + Pyruvate  (cytosol)
   Genes: cpot:FOB25_21795